Glycerolipid metabolism in an organism or community that the file does not name
Subsystem of bin28_SPAdes_re-assembly_contigs.fa_assembly.RAST.mdl (vicru93/Community-scale-metabolic-modelling-in-AD), a genome-scale metabolic model of an organism or community that the file does not name. It holds 3 reactions and 4 genes.
The model file names no subsystems; reactions are grouped by the subsystem or pathway that their identifiers have in BiGG, VMH, KEGG or MetaCyc, so a group may be only a fragment of its pathway.

1. glycerol:NAD+ 2-oxidoreductase, EC 1.1.1.6
   NAD + Glycerol <=> NADH + H+ + Glycerone  (cytosol)
   Genes: bin28_SPAdes_re-assembly_contigs.fa_assembly.RAST.CDS.977 and bin28_SPAdes_re-assembly_contigs.fa_assembly.RAST.CDS.977_mRNA
   Rhea 13772; KEGG R01034; MetaNetX MNXR100326

2. ATP:glycerone phosphotransferase, EC 2.7.1.29
   ATP + Glycerone => ADP + H+ + Glycerone-phosphate  (cytosol)
   Rhea 15774, 15776; KEGG R01011; MetaNetX MNXR97361

3. D-Glyceraldehyde:NAD+ oxidoreductase, EC 1.2.1.3
   H2O + NAD + D-Glyceraldehyde => NADH + 2 H+ + Glycerate  (cytosol)
   Genes: bin28_SPAdes_re-assembly_contigs.fa_assembly.RAST.CDS.1602 and bin28_SPAdes_re-assembly_contigs.fa_assembly.RAST.CDS.1602_mRNA
   Rhea 30786, 36048; KEGG R01752; MetaNetX MNXR141907, MNXR100310